One subsystem of Path2Models BMID000000141108, a genome-scale metabolic model of Aspergillus oryzae (strain ATCC 42149 / RIB 40): 1 reaction and 1 gene.
The model assigns no subsystems; reactions are grouped by the KEGG pathway of their KEGG reaction, so a group may be only a fragment of its pathway. Arrows are two-way because the pipeline did not curate directions.

1. Aldehyde:NAD+ oxidoreductase, EC 1.2.1.3
   H2O + perillyl aldehyde + NAD(+) ⇌ 2 H(+) + NADH(2-) + perillate  (intracellular)
   Genes: AOR_1_792144

Subsystem: Limonene and pinene degradation